A KEGG organism pathway
Organism: Cellvibrio sp. KY-GH-1 (Prokaryotes > Bacteria > other Gammaproteobacteria > Cellvibrio)
The steps and any description are KEGG's general ones. This genome's genes are matched to them by orthology.

## Reactions
* 2,5-Dichloro-carboxymethylenebut-2-en-4-olide => 2,5-Dichloro-4-oxohex-2-enedioate. 2,5-Dichloro-carboxymethylenebut-2-en-4-olide + H2O <=> 2,5-Dichloro-4-oxohex-2-enedioate (R06835, EC 3.1.1.45). Catalysed by carboxymethylenebutenolidase: D0C16_00480, D0C16_03415.
* cis-2-Chloro-4-carboxymethylenebut-2-en-1,4-olide => 2-Chloromaleylacetate. cis-2-Chloro-4-carboxymethylenebut-2-en-1,4-olide + H2O <=> 2-Chloromaleylacetate (R05511, EC 3.1.1.45). Catalysed by carboxymethylenebutenolidase: D0C16_00480, D0C16_03415.
* trans-4-Carboxymethylenebut-2-en-4-olide => 2-Maleylacetate. trans-4-Carboxymethylenebut-2-en-4-olide + H2O <=> 2-Maleylacetate (R06838, EC 3.1.1.45). Catalysed by carboxymethylenebutenolidase: D0C16_00480, D0C16_03415.
* cis-4-Carboxymethylenebut-2-en-4-olide => 2-Maleylacetate. cis-4-Carboxymethylenebut-2-en-4-olide + H2O <=> 2-Maleylacetate (R03893, EC 3.1.1.45). Catalysed by carboxymethylenebutenolidase: D0C16_00480, D0C16_03415.
* Protoanemonin => cis-Acetylacrylate. Protoanemonin + H2O <=> cis-Acetylacrylate (R05510, EC 3.1.1.45). Catalysed by carboxymethylenebutenolidase: D0C16_00480, D0C16_03415.
* 2,3,5-Trichlorodienelactone => 2,3,5-Trichloromaleylacetate. 2,3,5-Trichlorodienelactone + H2O <=> 2,3,5-Trichloromaleylacetate (R09136, EC 3.1.1.45). Catalysed by carboxymethylenebutenolidase: D0C16_00480, D0C16_03415.

The pathway described above: Chlorocyclohexane and chlorobenzene degradation - Cellvibrio sp. KY-GH-1
KEGG pathway ceg00361
Class: Metabolism > Xenobiotics biodegradation and metabolism
